One subsystem of Generated from BioCyc Pathway/Genome Database (SystemsBioinformatics/pub-data), a genome-scale metabolic model of an organism or community that the file does not name: 4 reactions and 3 genes.

1. 2-METHYLCITRATE-SYNTHASE-RXN, EC 2.3.3.5
   propanoyl-CoA + oxaloacetate + H2O => (2S,3S)-2-methylcitrate + CoA + H+  (CCO-CYTOSOL)
   Genes: BP2368
   Note: BIOCYC: 2-METHYLCITRATE-SYNTHASE-RXN

2. 2-METHYLCITRATE-DEHYDRATASE-RXN, EC 4.2.1.79
   (2S,3S)-2-methylcitrate => cis-2-methylaconitate + H2O  (CCO-CYTOSOL)
   Genes: BP2371
   Note: BIOCYC: 2-METHYLCITRATE-DEHYDRATASE-RXN

3. 4.2.1.99-RXN
   cis-2-methylaconitate + H2O => (2R,3S)-2-methylisocitrate  (CCO-CYTOSOL)
   Genes: BP2369
   Note: BIOCYC: 4.2.1.99-RXN

4. (2S,3R)-3-Hydroxybutane-1,2,3-tricarboxylate pyruvate-lyase, EC 4.1.3.30
   (2R,3S)-2-methylisocitrate => succinate + pyruvate  (CCO-CYTOSOL)
   Note: BIOCYC: METHYLISOCITRATE-LYASE-RXN

Subsystem: 2-methylcitrate cycle I